A KEGG organism pathway
Organism: Clostridium tetani 12124569 (Prokaryotes > Bacteria > Clostridia > Clostridium) (part 4 of 5)
Derived from the reference map by orthology, which does not show that the pathway is active here.

## Further reactions
  Glycine <=> L-Threonine. L-Threonine <=> Glycine + Acetaldehyde (R00751, EC 4.1.2.48). Catalysed by threonine aldolase: BN906_01100.
  Ammonia <=> Hydroxylamine. Ammonia + NAD+ + H2O <=> Hydroxylamine + NADH + H+ (R00143, EC 1.7.99.1). Catalysed by hydroxylamine reductase: BN906_00433.
  Ammonia <=> Carbamoyl phosphate. ATP + Ammonia + HCO3- <=> ADP + Carbamoyl phosphate + H2O (R00150, EC 2.7.2.2). Catalysed by carbamate kinase: BN906_02771.
  L-Aspartate <=> D-Aspartate (R00491, EC 5.1.1.13). Catalysed by aspartate racemase: BN906_00863.
  Acetaldehyde <=> Acetate. Acetaldehyde + NAD+ + H2O <=> Acetate + NADH + H+ (R00710, EC 1.2.1.3). Catalysed by aldehyde dehydrogenase (NAD+): ywdH.
  (S)-Lactate <=> Lactoyl-CoA. Lactoyl-CoA + Propanoate <=> (S)-Lactate + Propanoyl-CoA (R01449, EC 2.8.3.1). Catalysed by propionate CoA-transferase: BN906_00507, BN906_00742.
  Pyruvate <=> (S)-Lactate. (S)-Lactate + NAD+ <=> Pyruvate + NADH + H+ (R00703, EC 1.1.1.27). Catalysed by L-lactate dehydrogenase: ldh (BN906_02192).
  Pyruvate <=> L-Cysteine. L-Cysteine + H2O <=> Hydrogen sulfide + Pyruvate + Ammonia (R00782, EC 4.4.1.13). Catalysed by cysteine-S-conjugate beta-lyase: BN906_00865.
  L-Cystine <=> Thiocysteine. L-Cystine + H2O <=> Pyruvate + Ammonia + Thiocysteine (R02408, EC 4.4.1.13). Catalysed by cysteine-S-conjugate beta-lyase: BN906_00865.
  L-Cysteate <=> 3-Sulfopyruvate. L-Cysteate + 2-Oxoglutarate <=> 3-Sulfopyruvate + L-Glutamate (R02433, EC 2.6.1.1). Catalysed by aspartate aminotransferase: BN906_01392, BN906_01411.
  D-Alanine <=> D-Alanyl-D-alanine. ATP + 2 D-Alanine <=> ADP + Orthophosphate + D-Alanyl-D-alanine (R01150, EC 6.3.2.4). Catalysed by D-alanine-D-alanine ligase: ddl_1 (BN906_00304), ddl_2 (BN906_00716).
  3-Sulfinylpyruvate <=> 3-Sulfino-L-alanine. 3-Sulfino-L-alanine + 2-Oxoglutarate <=> 3-Sulfinylpyruvate + L-Glutamate (R02619, EC 2.6.1.1). Catalysed by aspartate aminotransferase: BN906_01392, BN906_01411.
  L-Cysteine + [Enzyme]-cysteine <=> [Enzyme]-S-sulfanylcysteine. [Enzyme]-cysteine + L-Cysteine <=> [Enzyme]-S-sulfanylcysteine + L-Alanine (R07460, EC 2.8.1.7). Catalysed by cysteine desulfurase: BN906_01111, BN906_01612.
  Pyruvate <=> (R)-Lactate. (R)-Lactate + 2 NAD+ + 2 Reduced ferredoxin <=> Pyruvate + 2 NADH + 2 Oxidized ferredoxin (R13049, EC 1.1.1.436). Catalysed by lactate dehydrogenase (NAD+,ferredoxin) subunit LctD: BN906_01038; lactate dehydrogenase (NAD+,ferredoxin) subunit LctC: BN906_01037; lactate dehydrogenase (NAD+,ferredoxin) subunit LctB: BN906_01036.
  Pyruvate <=> (S)-Lactate. (S)-Lactate + 2 NAD+ + 2 Reduced ferredoxin <=> Pyruvate + 2 NADH + 2 Oxidized ferredoxin (R13050, EC 1.1.1.436). Catalysed by lactate dehydrogenase (NAD+,ferredoxin) subunit LctD: BN906_01038; lactate dehydrogenase (NAD+,ferredoxin) subunit LctC: BN906_01037; lactate dehydrogenase (NAD+,ferredoxin) subunit LctB: BN906_01036.
  Mercaptopyruvate <=> L-Cysteine. L-Cysteine + 2-Oxoglutarate <=> Mercaptopyruvate + Glutamate (R00896, EC 2.6.1.1). Catalysed by aspartate aminotransferase: BN906_01392, BN906_01411.
  Phosphoenolpyruvate <=> Pyruvate. Nucleoside triphosphate + Pyruvate <=> NDP + Phosphoenolpyruvate (R02320, EC 2.7.1.40). Catalysed by pyruvate kinase: BN906_02732.
  L-Threonine <=> L-Threonine O-3-phosphate. L-Threonine + ATP <=> L-Threonine O-3-phosphate + ADP (R06531, EC 2.7.1.177). Catalysed by L-threonine kinase: BN906_00826.
  L-Threonine O-3-phosphate <=> D-1-Aminopropan-2-ol O-phosphate. L-Threonine O-3-phosphate <=> D-1-Aminopropan-2-ol O-phosphate + CO2 (R06530, EC 4.1.1.81). Catalysed by threonine-phosphate decarboxylase: cobD_3 (BN906_00759).
  2-Oxoglutarate <=> Succinyl-CoA. 2-Oxoglutarate + CoA + NAD+ <=> Succinyl-CoA + CO2 + NADH + H+ (R08549, EC 1.2.1.105). Catalysed by dihydrolipoyl dehydrogenase: BN906_02244.
  D-Glutamate <=> D-Glutamine. D-Glutamine + H2O <=> D-Glutamate + Ammonia (R01579, EC 3.5.1.2). Catalysed by glutaminase: BN906_00587.
  5'-Methylthioadenosine <=> 5'-S-Methyl-5'-thioinosine. 5'-Methylthioadenosine + H2O <=> 5'-S-Methyl-5'-thioinosine + Ammonia (R09660, EC 3.5.4.31). Catalysed by 5-methylthioadenosine/S-adenosylhomocysteine deaminase: BN906_02424.
  4-Hydroxybutanoic acid <=> 4-Hydroxybutyryl-CoA. 4-Hydroxybutanoic acid + Acetyl-CoA <=> 4-Hydroxybutyryl-CoA + Acetate (R05336, EC 2.8.3.-). Catalysed by 4-hydroxybutyrate CoA-transferase: BN906_00511.
  2-Methylpropanoyl-CoA <=> 2-Methylprop-2-enoyl-CoA. 2-Methylpropanoyl-CoA + Acceptor <=> 2-Methylprop-2-enoyl-CoA + Reduced acceptor (R02661, EC 1.3.8.1). Catalysed by butyryl-CoA dehydrogenase: BN906_00506, BN906_00744, BN906_02282.
  (S)-Methylmalonate semialdehyde <=> Methylmalonate. (S)-Methylmalonate semialdehyde + NAD+ + H2O <=> Methylmalonate + NADH + H+ (R03869, EC 1.2.1.3). Catalysed by aldehyde dehydrogenase (NAD+): ywdH.
  2-Deoxy-5-keto-D-gluconic acid 6-phosphate <=> 2-Deoxy-5-keto-D-gluconic acid. 2-Deoxy-5-keto-D-gluconic acid + ATP <=> 2-Deoxy-5-keto-D-gluconic acid 6-phosphate + ADP (R05661, EC 2.7.1.92). Catalysed by 5-dehydro-2-deoxygluconokinase: iolC (BN906_00534).
  GTP <=> Guanosine 3'-diphosphate 5'-triphosphate. ATP + GTP <=> AMP + Guanosine 3'-diphosphate 5'-triphosphate (R00429, EC 2.7.6.5). Catalysed by GTP diphosphokinase / guanosine-3',5'-bis(diphosphate) 3'-diphosphatase: BN906_02385; GTP pyrophosphokinase: BN906_00355.
  Guanosine 3',5'-bis(diphosphate) <=> GDP. Guanosine 3',5'-bis(diphosphate) + H2O <=> GDP + Diphosphate (R00336, EC 3.1.7.2). Catalysed by GTP diphosphokinase / guanosine-3',5'-bis(diphosphate) 3'-diphosphatase: BN906_02385.
  GDP <=> GTP. GTP + Pyruvate <=> GDP + Phosphoenolpyruvate (R00430, EC 2.7.1.40). Catalysed by pyruvate kinase: BN906_02732.
  GTP <=> 3',5'-Cyclic GMP. GTP <=> 3',5'-Cyclic GMP + Diphosphate (R00434, EC 4.6.1.1). Catalysed by adenylate cyclase, class 2: BN906_00359.
  Guanine <=> GMP. GMP + Diphosphate <=> Guanine + 5-Phospho-alpha-D-ribose 1-diphosphate (R01229, EC 2.4.2.22, 2.4.2.8). Catalysed by hypoxanthine phosphoribosyltransferase: BN906_00194, BN906_02440; xanthine phosphoribosyltransferase: BN906_02597.
  Xanthine <=> Xanthosine 5'-phosphate. Xanthosine 5'-phosphate + Diphosphate <=> Xanthine + 5-Phospho-alpha-D-ribose 1-diphosphate (R02142, EC 2.4.2.22, 2.4.2.8). Catalysed by hypoxanthine phosphoribosyltransferase: BN906_00194, BN906_02440; xanthine phosphoribosyltransferase: BN906_02597.
  Xanthosine 5'-phosphate <=> Xanthosine. Xanthosine 5'-phosphate + H2O <=> Xanthosine + Orthophosphate (R02719, EC 3.1.3.5). Catalysed by 5'/3'-nucleotidase: BN906_00128; 5'-nucleotidase / UDP-sugar diphosphatase: BN906_02188.
  Xanthosine <=> Xanthine. Xanthosine + Orthophosphate <=> Xanthine + alpha-D-Ribose 1-phosphate (R02297, EC 2.4.2.1). Catalysed by purine-nucleoside phosphorylase: BN906_01695; purine-nucleoside phosphorylase: deoD.
  dGTP <=> dGMP. dGTP + H2O <=> dGMP + Diphosphate (R01855, EC 3.6.1.-). Catalysed by XTP/dITP diphosphohydrolase: BN906_02609.
  dGTP <=> Deoxyguanosine. dGTP + H2O <=> Deoxyguanosine + Triphosphate (R01856, EC 3.1.5.1). Catalysed by dGTPase: BN906_02207.
  Deoxyguanosine <=> dGMP. dGMP + H2O <=> Deoxyguanosine + Orthophosphate (R01968, EC 3.1.3.5). Catalysed by 5'/3'-nucleotidase: BN906_00128; 5'-nucleotidase / UDP-sugar diphosphatase: BN906_02188.
  Deoxyguanosine <=> Guanine. Deoxyguanosine + Orthophosphate <=> Guanine + 2-Deoxy-D-ribose 1-phosphate (R01969, EC 2.4.2.1). Catalysed by purine-nucleoside phosphorylase: BN906_01695; purine-nucleoside phosphorylase: deoD.
  GTP <=> dGTP. GTP + Formate <=> dGTP + CO2 + H2O (R11633, EC 1.1.98.6). Catalysed by ribonucleoside-triphosphate reductase (formate): BN906_00261.
  Tetrahydrofolate <=> Folinic acid. Folinic acid + L-Glutamate <=> Tetrahydrofolate + N-Formyl-L-glutamate (R03189, EC 2.1.2.5). Catalysed by glutamate formiminotransferase / 5-formyltetrahydrofolate cyclo-ligase: BN906_02518.
  Folinic acid <=> 5,10-Methenyltetrahydrofolate. ATP + Folinic acid + H+ <=> ADP + Orthophosphate + 5,10-Methenyltetrahydrofolate (R02301, EC 6.3.3.2). Catalysed by glutamate formiminotransferase / 5-formyltetrahydrofolate cyclo-ligase: BN906_02518; 5-formyltetrahydrofolate cyclo-ligase: BN906_01073.
  Tetrahydrofolate <=> 10-Formyltetrahydrofolate. L-Methionyl-tRNA + 10-Formyltetrahydrofolate <=> Tetrahydrofolate + N-Formylmethionyl-tRNA (R03940, EC 2.1.2.9). Catalysed by methionyl-tRNA formyltransferase: fmt (BN906_01309), BN906_01851.
  Tetrahydrofolate <=> 5,10-Methenyltetrahydrofolate. 5'-Phosphoribosylglycinamide + 5,10-Methenyltetrahydrofolate + H2O <=> 5'-Phosphoribosyl-N-formylglycinamide + Tetrahydrofolate (R04326, EC 2.1.2.2). Catalysed by phosphoribosylglycinamide formyltransferase 1: purN.
  L-Methionine <=> Methanethiol. O-Acetyl-L-homoserine + Methanethiol <=> L-Methionine + Acetate (R00651, EC 2.5.1.49). Catalysed by O-acetylhomoserine (thiol)-lyase: BN906_01225.
  Adenosine <=> Adenine. Adenosine + Orthophosphate <=> Adenine + alpha-D-Ribose 1-phosphate (R01561, EC 2.4.2.1). Catalysed by purine-nucleoside phosphorylase: BN906_01695; purine-nucleoside phosphorylase: deoD.
  AMP <=> Adenine. AMP + Diphosphate <=> Adenine + 5-Phospho-alpha-D-ribose 1-diphosphate (R00190, EC 2.4.2.7). Catalysed by adenine phosphoribosyltransferase: BN906_02386.
  ATP <=> 3',5'-Cyclic AMP. ATP <=> 3',5'-Cyclic AMP + Diphosphate (R00089, EC 4.6.1.1). Catalysed by adenylate cyclase, class 2: BN906_00359.
  dATP <=> dADP. dATP + Pyruvate <=> dADP + Phosphoenolpyruvate (R01138, EC 2.7.1.40). Catalysed by pyruvate kinase: BN906_02732.
  dADP <=> dAMP. ATP + dAMP <=> ADP + dADP (R01547, EC 2.7.4.3). Catalysed by adenylate kinase: adk.
  dAMP <=> Deoxyadenosine. dAMP + H2O <=> Deoxyadenosine + Orthophosphate (R02088, EC 3.1.3.5). Catalysed by 5'/3'-nucleotidase: BN906_00128; 5'-nucleotidase / UDP-sugar diphosphatase: BN906_02188.
  Deoxyadenosine <=> Adenine. Deoxyadenosine + Orthophosphate <=> Adenine + 2-Deoxy-D-ribose 1-phosphate (R02557, EC 2.4.2.1). Catalysed by purine-nucleoside phosphorylase: BN906_01695; purine-nucleoside phosphorylase: deoD.
  ATP <=> dATP. ATP + Formate <=> dATP + CO2 + H2O (R11634, EC 1.1.98.6). Catalysed by ribonucleoside-triphosphate reductase (formate): BN906_00261.
  Sulfite <=> Hydrogen sulfide. Sulfite + 3 NADH + 3 H+ <=> Hydrogen sulfide + 3 NAD+ + 3 H2O (R10146). Catalysed by anaerobic sulfite reductase subunit C: BN906_02727; anaerobic sulfite reductase subunit A: BN906_02729; anaerobic sulfite reductase subunit B: BN906_02728.
  L-Methionine <=> Methanethiol. L-Methionine + H2O <=> Methanethiol + Ammonia + 2-Oxobutanoate (R00654, EC 4.4.1.11). Catalysed by methionine-gamma-lyase: BN906_02777.
  Cob(I)yrinate a,c diamide <=> Adenosyl cobyrinate a,c diamide. Cob(I)yrinate a,c diamide + ATP <=> Adenosyl cobyrinate a,c diamide + Triphosphate (R05220, EC 2.5.1.17). Catalysed by cob(I)alamin adenosyltransferase: BN906_00780, BN906_00783.
  1-(5'-Phosphoribosyl)-5-amino-4-imidazolecarboxamide <=> 5-Amino-4-imidazolecarboxyamide. 1-(5'-Phosphoribosyl)-5-amino-4-imidazolecarboxamide + Diphosphate <=> 5-Amino-4-imidazolecarboxyamide + 5-Phospho-alpha-D-ribose 1-diphosphate (R04378, EC 2.4.2.7). Catalysed by adenine phosphoribosyltransferase: BN906_02386.
  Hypoxanthine <=> Deoxyinosine. Deoxyinosine + Orthophosphate <=> Hypoxanthine + 2-Deoxy-D-ribose 1-phosphate (R02748, EC 2.4.2.1). Catalysed by purine-nucleoside phosphorylase: BN906_01695; purine-nucleoside phosphorylase: deoD.
  IMP <=> Hypoxanthine. IMP + Diphosphate <=> Hypoxanthine + 5-Phospho-alpha-D-ribose 1-diphosphate (R01132, EC 2.4.2.8). Catalysed by hypoxanthine phosphoribosyltransferase: BN906_00194, BN906_02440.
  Dimethylallyl diphosphate <=> tRNA containing 6-isopentenyladenosine. Dimethylallyl diphosphate + tRNA adenine <=> Diphosphate + tRNA containing 6-isopentenyladenosine (R01122, EC 2.5.1.75). Catalysed by tRNA dimethylallyltransferase: miaA (BN906_01401).
  2-Oxobutanoate <=> Propanoyl-CoA. 2 Oxidized ferredoxin + 2-Oxobutanoate + CoA <=> 2 Reduced ferredoxin + Propanoyl-CoA + CO2 + 2 H+ (R01199, EC 1.2.7.1). Catalysed by pyruvate ferredoxin oxidoreductase alpha subunit: porA; pyruvate ferredoxin oxidoreductase beta subunit: porB; pyruvate ferredoxin oxidoreductase delta subunit: porD; pyruvate ferredoxin oxidoreductase gamma subunit: porC.
  D-Fructose 1-phosphate <=> Glycerone phosphate. D-Fructose 1-phosphate <=> Glycerone phosphate + D-Glyceraldehyde (R02568, EC 4.1.2.13). Catalysed by fructose-bisphosphate aldolase, class II: BN906_00364, BN906_00533.
  beta-D-Glucose <=> beta-D-Glucose 6-phosphate. ATP + beta-D-Glucose <=> ADP + beta-D-Glucose 6-phosphate (R01600, EC 2.7.1.2). Catalysed by glucokinase: BN906_00231.
  alpha-D-Glucose 6-phosphate <=> alpha-D-Glucose. Protein N(pi)-phospho-L-histidine + D-Glucose <=> Protein histidine + alpha-D-Glucose 6-phosphate (R02738, EC 2.7.1.199). Catalysed by glucose PTS system EIICBA or EIICB component: BN906_00290.
  CTP <=> CMP. CTP + H2O <=> CMP + Diphosphate (R00515, EC 3.6.1.-). Catalysed by nucleoside triphosphate pyrophosphatase: maf (BN906_02276).
  CMP <=> Cytidine. CMP + H2O <=> Cytidine + Orthophosphate (R00511, EC 3.1.3.5). Catalysed by 5'/3'-nucleotidase: BN906_00128; 5'-nucleotidase / UDP-sugar diphosphatase: BN906_02188.
  Cytidine <=> Uridine. Cytidine + H2O <=> Uridine + Ammonia (R01878, EC 3.5.4.5). Catalysed by cytidine deaminase: BN906_02214.
  Uridine <=> Uracil. Uridine + H2O <=> Uracil + D-Ribose (R01080, EC 3.2.2.3, 3.2.2.8). Catalysed by non-specific riboncleoside hydrolase: BN906_00601.
  Uracil <=> Cytosine. Cytosine + H2O <=> Uracil + Ammonia (R00974, EC 3.5.4.1). Catalysed by cytosine/creatinine deaminase: BN906_02032.
  Cytidine <=> Cytosine. Cytidine + H2O <=> Cytosine + D-Ribose (R02137, EC 3.2.2.8). Catalysed by non-specific riboncleoside hydrolase: BN906_00601.
  Cytidine <=> Cytosine. Cytidine + Orthophosphate <=> Cytosine + alpha-D-Ribose 1-phosphate (R02296, EC 2.4.2.2). Catalysed by pyrimidine-nucleoside phosphorylase: BN906_02186.
  CMP <=> Cytidine. ATP + Cytidine <=> ADP + CMP (R00513, EC 2.7.1.48). Catalysed by uridine kinase: BN906_00367, BN906_01128.
  CMP <=> Cytidine. UTP + Cytidine <=> UDP + CMP (R00516). Catalysed by uridine kinase: BN906_00367, BN906_01128.
  CMP <=> Cytidine. GTP + Cytidine <=> GDP + CMP (R00517, EC 2.7.1.48). Catalysed by uridine kinase: BN906_00367, BN906_01128.
  CMP <=> Cytidine. dATP + Cytidine <=> dADP + CMP (R01548). Catalysed by uridine kinase: BN906_00367, BN906_01128.
  CMP <=> Cytidine. dGTP + Cytidine <=> dGDP + CMP (R02091). Catalysed by uridine kinase: BN906_00367, BN906_01128.
  CMP <=> Cytidine. dCTP + Cytidine <=> dCDP + CMP (R02371). Catalysed by uridine kinase: BN906_00367, BN906_01128.
  CMP <=> Cytidine. dUTP + Cytidine <=> dUDP + CMP (R02372). Catalysed by uridine kinase: BN906_00367, BN906_01128.
  CDP <=> CMP. ATP + CMP <=> ADP + CDP (R00512, EC 2.7.4.25). Catalysed by CMP/dCMP kinase: cmk (BN906_01416).
  dUDP <=> dUMP. ATP + dUMP <=> ADP + dUDP (R02098, EC 2.7.4.9). Catalysed by dTMP kinase: BN906_00218.
  dUMP <=> dCMP. dCMP + H2O <=> dUMP + Ammonia (R01663, EC 3.5.4.12). Catalysed by dCMP deaminase: BN906_00322.
  dUTP <=> UTP. UTP + Formate <=> dUTP + CO2 + H2O (R11635, EC 1.1.98.6). Catalysed by ribonucleoside-triphosphate reductase (formate): BN906_00261.
  CTP <=> dCTP. CTP + Formate <=> dCTP + CO2 + H2O (R11636, EC 1.1.98.6). Catalysed by ribonucleoside-triphosphate reductase (formate): BN906_00261.
  L-Lysine <=> (3S)-3,6-Diaminohexanoate (R00461, EC 5.4.3.2). Catalysed by lysine 2,3-aminomutase: BN906_00938.
  L-3-Aminobutyryl-CoA <=> Crotonoyl-CoA. L-3-Aminobutyryl-CoA <=> Crotonoyl-CoA + Ammonia (R03030, EC 4.3.1.14). Catalysed by 3-aminobutyryl-CoA ammonia-lyase: BN906_00630, BN906_02286, kal_2 (BN906_02287).
  L-Serine <=> Dehydroalanine. L-Serine <=> Dehydroalanine + H2O (R00590, EC 4.3.1.17). Catalysed by L-serine dehydratase: BN906_02176, BN906_02177.
  Chitobiose <=> N-Acetyl-D-glucosamine. Chitobiose + H2O <=> 2 N-Acetyl-D-glucosamine (R00022, EC 3.2.1.52). Catalysed by beta-N-acetylhexosaminidase: BN906_02342.
  Heme <=> Biliverdin. Heme + 6 Reduced ferredoxin + 3 Oxygen + 6 H+ <=> Biliverdin + Fe2+ + CO + 6 Oxidized ferredoxin + 3 H2O (R11579, EC 1.14.15.20). Catalysed by heme oxygenase (biliverdin-producing, ferredoxin): BN906_02719.
  Hydroxyproline <=> L-1-Pyrroline-3-hydroxy-5-carboxylate. Hydroxyproline + NAD+ <=> L-1-Pyrroline-3-hydroxy-5-carboxylate + NADH + H+ (R03291, EC 1.5.1.2). Catalysed by pyrroline-5-carboxylate reductase: proC.
  Hydroxyproline <=> L-1-Pyrroline-3-hydroxy-5-carboxylate. Hydroxyproline + NADP+ <=> L-1-Pyrroline-3-hydroxy-5-carboxylate + NADPH + H+ (R03293, EC 1.5.1.2). Catalysed by pyrroline-5-carboxylate reductase: proC.
  alpha-D-Ribose 1-phosphate <=> D-Ribose 5-phosphate (R01057, EC 5.4.2.2, 5.4.2.7). Catalysed by phosphoglucomutase: BN906_00818; phosphopentomutase: BN906_01513; phosphomannomutase / phosphoglucomutase: BN906_00486.
  UMP <=> UTP. UTP + H2O <=> UMP + Diphosphate (R00662, EC 3.6.1.-). Catalysed by nucleoside triphosphate pyrophosphatase: maf.
  UMP <=> Uridine. UMP + H2O <=> Uridine + Orthophosphate (R00963, EC 3.1.3.5). Catalysed by 5'/3'-nucleotidase: BN906_00128; 5'-nucleotidase / UDP-sugar diphosphatase: BN906_02188.
  UMP <=> Uracil. UMP + Diphosphate <=> Uracil + 5-Phospho-alpha-D-ribose 1-diphosphate (R00966, EC 2.4.2.9). Catalysed by uracil phosphoribosyltransferase: upp (BN906_00321); pyrimidine operon attenuation protein / uracil phosphoribosyltransferase: pyrR (BN906_01749).
  UMP <=> Uridine. UTP + Uridine <=> UDP + UMP (R00967). Catalysed by uridine kinase: BN906_00367, BN906_01128.
  UMP <=> Uridine. GTP + Uridine <=> GDP + UMP (R00968, EC 2.7.1.48). Catalysed by uridine kinase: BN906_00367, BN906_01128.
  UMP <=> Uridine. ITP + Uridine <=> IDP + UMP (R00970). Catalysed by uridine kinase: BN906_00367, BN906_01128.
  UMP <=> Uridine. dGTP + Uridine <=> dGDP + UMP (R01880). Catalysed by uridine kinase: BN906_00367, BN906_01128.
  UMP <=> Uridine. dTTP + Uridine <=> dTDP + UMP (R02097). Catalysed by uridine kinase: BN906_00367, BN906_01128.
  UMP <=> Uridine. dCTP + Uridine <=> dCDP + UMP (R02327). Catalysed by uridine kinase: BN906_00367, BN906_01128.
  UMP <=> Uridine. dUTP + Uridine <=> dUDP + UMP (R02332). Catalysed by uridine kinase: BN906_00367, BN906_01128.
  Thiamin diphosphate <=> Thiamin monophosphate. Thiamin diphosphate + H2O <=> Thiamin monophosphate + Orthophosphate (R00615, EC 3.6.1.-). Catalysed by ribosome biogenesis GTPase / thiamine phosphate phosphatase: BN906_01315.
  Thiamin diphosphate <=> Thiamin triphosphate. Thiamin diphosphate + ADP <=> Thiamin triphosphate + AMP (R11319, EC 2.7.4.3). Catalysed by adenylate kinase: adk.
  1-Phosphatidyl-D-myo-inositol <=> Inositol 1-phosphate. 1-Phosphatidyl-D-myo-inositol + H2O <=> Inositol 1-phosphate + 1,2-Diacyl-sn-glycerol (R03332, EC 3.1.4.3). Catalysed by phospholipase C: BN906_01052.
  myo-Inositol <=> 2,4,6/3,5-Pentahydroxycyclohexanone. myo-Inositol + NAD+ <=> 2,4,6/3,5-Pentahydroxycyclohexanone + NADH + H+ (R01183, EC 1.1.1.18). Catalysed by myo-inositol 2-dehydrogenase / D-chiro-inositol 1-dehydrogenase: BN906_00537, BN906_00539.
  2,4,6/3,5-Pentahydroxycyclohexanone <=> 3D-3,5/4-Trihydroxycyclohexane-1,2-dione. 2,4,6/3,5-Pentahydroxycyclohexanone <=> 3D-3,5/4-Trihydroxycyclohexane-1,2-dione + H2O (R02782, EC 4.2.1.44). Catalysed by inosose dehydratase: iolE (BN906_00538).
  3D-3,5/4-Trihydroxycyclohexane-1,2-dione <=> 5-Deoxy-D-glucuronate. 3D-3,5/4-Trihydroxycyclohexane-1,2-dione + H2O <=> 5-Deoxy-D-glucuronate (R08603, EC 3.7.1.22). Catalysed by 3D-(3,5/4)-trihydroxycyclohexane-1,2-dione acylhydrolase (decyclizing): iolD (BN906_00536).
  5-Deoxy-D-glucuronate <=> 2-Deoxy-5-keto-D-gluconic acid (R08503, EC 5.3.1.30). Catalysed by 5-deoxy-glucuronate isomerase: iolB (BN906_00535).
  meso-2,6-Diaminoheptanedioate <=> UDP-N-acetylmuramoyl-L-alanyl-gamma-D-glutamyl-meso-2,6-diaminopimelate. ATP + UDP-N-acetylmuramoyl-L-alanyl-D-glutamate + meso-2,6-Diaminoheptanedioate <=> ADP + Orthophosphate + UDP-N-acetylmuramoyl-L-alanyl-gamma-D-glutamyl-meso-2,6-diaminopimelate (R02788, EC 6.3.2.13). Catalysed by UDP-N-acetylmuramoyl-L-alanyl-D-glutamate--2,6-diaminopimelate ligase: murE (BN906_01769).
  UDP-N-acetylmuramoyl-L-alanyl-gamma-D-glutamyl-meso-2,6-diaminopimelate <=> UDP-N-acetylmuramoyl-L-alanyl-D-glutamyl-6-carboxy-L-lysyl-D-alanyl-D-alanine. ATP + UDP-N-acetylmuramoyl-L-alanyl-gamma-D-glutamyl-meso-2,6-diaminopimelate + D-Alanyl-D-alanine <=> ADP + Orthophosphate + UDP-N-acetylmuramoyl-L-alanyl-D-glutamyl-6-carboxy-L-lysyl-D-alanyl-D-alanine (R04617, EC 6.3.2.10). Catalysed by UDP-N-acetylmuramoyl-tripeptide--D-alanyl-D-alanine ligase: BN906_01768.
  UDP-N-acetylmuramoyl-L-alanyl-D-glutamyl-6-carboxy-L-lysyl-D-alanyl-D-alanine <=> Undecaprenyl-diphospho-N-acetylmuramoyl-L-alanyl-D-glutamyl-meso-2,6-diaminopimeloyl-D-alanyl-D-alanine. UDP-N-acetylmuramoyl-L-alanyl-D-glutamyl-6-carboxy-L-lysyl-D-alanyl-D-alanine + di-trans,poly-cis-Undecaprenyl phosphate <=> UMP + Undecaprenyl-diphospho-N-acetylmuramoyl-L-alanyl-D-glutamyl-meso-2,6-diaminopimeloyl-D-alanyl-D-alanine (R05630, EC 2.7.8.13). Catalysed by phospho-N-acetylmuramoyl-pentapeptide-transferase: mraY (BN906_01767).
  D-Glucuronolactone <=> D-Glucarate. D-Glucuronolactone + NAD+ + 2 H2O <=> D-Glucarate + NADH + H+ (R02957, EC 1.2.1.3). Catalysed by aldehyde dehydrogenase (NAD+): ywdH.
  Indole-3-acetaldehyde <=> Indole-3-acetate. Indole-3-acetaldehyde + NAD+ + H2O <=> Indole-3-acetate + NADH + H+ (R02678, EC 1.2.1.3). Catalysed by aldehyde dehydrogenase (NAD+): ywdH.
  Formylanthranilate <=> Anthranilate. Formylanthranilate + H2O <=> Formate + Anthranilate (R00988, EC 3.5.1.9). Catalysed by arylformamidase: BN906_02009.
  Nicotinate D-ribonucleotide <=> Nicotinate. Nicotinate D-ribonucleotide + Diphosphate + ADP + Orthophosphate <=> Nicotinate + 5-Phospho-alpha-D-ribose 1-diphosphate + ATP + H2O + H+ (R01724, EC 6.3.4.21). Catalysed by nicotinate phosphoribosyltransferase: BN906_01045.
  Nicotinate <=> Nicotinamide. Nicotinamide + H2O <=> Nicotinate + Ammonia (R01268, EC 3.5.1.19). Catalysed by nicotinamidase/pyrazinamidase: BN906_00734.
  Nicotinate D-ribonucleotide <=> Deamino-NAD+. Deamino-NAD+ + H2O <=> AMP + Nicotinate D-ribonucleotide (R03004, EC 3.6.1.22). Catalysed by NAD+ diphosphatase: BN906_00015.
  Nicotinate D-ribonucleotide <=> Nicotinate D-ribonucleoside. Nicotinate D-ribonucleotide + H2O <=> Nicotinate D-ribonucleoside + Orthophosphate (R03346, EC 3.1.3.5). Catalysed by 5'/3'-nucleotidase: BN906_00128; 5'-nucleotidase / UDP-sugar diphosphatase: BN906_02188.
  Nicotinate D-ribonucleoside <=> Nicotinate. Nicotinate D-ribonucleoside + Orthophosphate <=> Nicotinate + alpha-D-Ribose 1-phosphate + H+ (R02295, EC 2.4.2.1). Catalysed by purine-nucleoside phosphorylase: BN906_01695; purine-nucleoside phosphorylase: deoD.
  NAD+ <=> NADP+. ATP + NAD+ <=> ADP + NADP+ (R00104, EC 2.7.1.23). Catalysed by NAD+ kinase: BN906_01708.
  NAD+ <=> Nicotinamide. NAD+ + Histone N6-acetyl-L-lysine + H2O <=> Nicotinamide + Histone-L-lysine + O-Acetyl-ADP-ribose + H+ (R10633, EC 2.3.1.286). Catalysed by NAD-dependent protein deacetylase/lipoamidase: BN906_00212.
  NAD+ <=> Nicotinamide. NAD+ + Protein N6-acetyl-L-lysine + H2O <=> Nicotinamide + Protein lysine + O-Acetyl-ADP-ribose + H+ (R10634, EC 2.3.1.286). Catalysed by NAD-dependent protein deacetylase/lipoamidase: BN906_00212.
  dGDP <=> dGTP. dGTP + Pyruvate <=> dGDP + Phosphoenolpyruvate (R01858, EC 2.7.1.40). Catalysed by pyruvate kinase: BN906_02732.
  dGDP <=> dGMP. ATP + dGMP <=> ADP + dGDP (R02090, EC 2.7.4.8). Catalysed by guanylate kinase: gmk.
  dCDP <=> dCMP. ATP + dCMP <=> ADP + dCDP (R01665, EC 2.7.4.25). Catalysed by CMP/dCMP kinase: cmk.
  L-Alanine <=> Pyruvate. L-Alanine + NAD+ + H2O <=> Pyruvate + Ammonia + NADH + H+ (R00396, EC 1.4.1.1). Catalysed by alanine dehydrogenase: BN906_00940.
  L-Alanine <=> D-Alanine (R00401, EC 5.1.1.1). Catalysed by alanine racemase: alr (BN906_02756).
  Indole <=> L-Tryptophan. L-Tryptophan + H2O <=> Indole + Pyruvate + Ammonia (R00673, EC 4.1.99.1). Catalysed by tryptophanase: tnaA (BN906_01677).
  Pyridoxamine phosphate <=> Pyridoxamine. ATP + Pyridoxamine <=> ADP + Pyridoxamine phosphate (R02493, EC 2.7.1.35). Catalysed by pyridoxine kinase: BN906_00525.
  O-Phospho-L-serine <=> L-Cysteine. O-Phospho-L-serine + Hydrogen sulfide <=> L-Cysteine + Orthophosphate (R07274, EC 2.5.1.47). Catalysed by cysteine synthase: BN906_01450.
  Thymine <=> Thymidine. Thymidine + Orthophosphate <=> Thymine + 2-Deoxy-D-ribose 1-phosphate (R01570, EC 2.4.2.2). Catalysed by pyrimidine-nucleoside phosphorylase: BN906_02186.
  Thymidine <=> dTMP. ATP + Thymidine <=> ADP + dTMP (R01567, EC 2.7.1.21). Catalysed by thymidine kinase: BN906_00312.
  dTTP <=> dTMP. dTTP + H2O <=> dTMP + Diphosphate (R11323, EC 3.6.1.-). Catalysed by nucleoside triphosphate pyrophosphatase: maf.
  Thymidine <=> dTMP. dTMP + H2O <=> Thymidine + Orthophosphate (R01569, EC 3.1.3.5). Catalysed by 5'/3'-nucleotidase: BN906_00128; 5'-nucleotidase / UDP-sugar diphosphatase: BN906_02188.
  7,8-Diaminononanoate <=> 8-Amino-7-(carboxyamino)nonanoate. 7,8-Diaminononanoate + CO2 <=> 8-Amino-7-(carboxyamino)nonanoate (R12933, EC 6.3.3.3). Catalysed by dethiobiotin synthetase: bioD.
  Biotin <=> Biotinyl-5'-AMP. ATP + Biotin <=> Diphosphate + Biotinyl-5'-AMP (R01074, EC 6.3.4.15). Catalysed by BirA family transcriptional regulator, biotin operon repressor / biotin---[acetyl-CoA-carboxylase] ligase: birA (BN906_00896).
  Biotinyl-5'-AMP <=> Holo-[carboxylase]. Biotinyl-5'-AMP + Apo-[carboxylase] <=> AMP + Holo-[carboxylase] (R05145, EC 6.3.4.15). Catalysed by BirA family transcriptional regulator, biotin operon repressor / biotin---[acetyl-CoA-carboxylase] ligase: birA.
  HCO3- <=> CO2. HCO3- + H+ <=> CO2 + H2O (R10092, EC 4.2.1.1). Catalysed by carbonic anhydrase: BN906_01818.
  S-Adenosyl-L-homocysteine <=> S-Inosyl-L-homocysteine. S-Adenosyl-L-homocysteine + H2O <=> S-Inosyl-L-homocysteine + Ammonia (R00193, EC 3.5.4.28). Catalysed by 5-methylthioadenosine/S-adenosylhomocysteine deaminase: BN906_02424.
  L-2,4-Diaminobutanoate <=> 1,3-Diaminopropane. L-2,4-Diaminobutanoate <=> 1,3-Diaminopropane + CO2 (R07650, EC 4.1.1.86). Catalysed by L-2,4-diaminobutyrate decarboxylase: BN906_01976.
  Molybdoenzyme molybdenum cofactor <=> Cytidylyl molybdenum cofactor. Molybdoenzyme molybdenum cofactor + CTP <=> Cytidylyl molybdenum cofactor + Diphosphate (R11582, EC 2.7.7.76). Catalysed by molybdenum cofactor cytidylyltransferase: BN906_02714.
  Propanoate <=> Propanoyl-CoA. Acetyl-CoA + Propanoate <=> Acetate + Propanoyl-CoA (R00928, EC 2.8.3.1). Catalysed by propionate CoA-transferase: BN906_00507, BN906_00742.
  Propanoate <=> Propanoyl phosphate. ATP + Propanoate <=> ADP + Propanoyl phosphate (R01353, EC 2.7.2.1). Catalysed by acetate kinase: BN906_01329.
  D-Tagatose 6-phosphate <=> D-Tagatose 1,6-bisphosphate. D-Tagatose 6-phosphate + ATP <=> D-Tagatose 1,6-bisphosphate + ADP (R03236, EC 2.7.1.11). Catalysed by 6-phosphofructokinase 1: pfkA.
  D-Tagatose 6-phosphate <=> D-Tagatose 1,6-bisphosphate. CTP + D-Tagatose 6-phosphate <=> CDP + D-Tagatose 1,6-bisphosphate (R03237, EC 2.7.1.11). Catalysed by 6-phosphofructokinase 1: pfkA.

This pathway is Metabolic pathways - Clostridium tetani 12124569.
KEGG pathway ctet01100
